Pyrimidine metabolism in an organism or community that the file does not name
Subsystem of SRR9206123.asm1 (Gibbons-Lab/2021_microbiome_course_data), a genome-scale metabolic model of an organism or community that the file does not name. It holds 17 reactions and 5 genes.
The model file names no subsystems; reactions are grouped by the subsystem or pathway that their identifiers have in BiGG, VMH, KEGG or MetaCyc, so a group may be only a fragment of its pathway.

reaction | equation | compartment | EC | gene rule | PMID
DATCY: DATP:cytidine 5'-phosphotransferase | Cytidine + DATP -> CMP + DADP + H+ | cytosol | 2.7.1.48 | k141_46_343 | -
DATUP: DATP:uridine 5'-phosphotransferase | DATP + Uridine -> DADP + H+ + UMP | cytosol | 2.7.1.48 | k141_46_343 | -
DCMPDA: DCMP deaminase | DCMP + H2O + H+ -> DUMP + Ammonium | cytosol | 3.5.4.12 | k141_58_117 | -
DCTCP: DCTP:cytidine 5'-phosphotransferase | Cytidine + DCTP -> CMP + DCDP + H+ | cytosol | 2.7.1.48 | k141_46_343 | -
DCTUP: DCTP:uridine 5'-phosphotransferase | DCTP + Uridine -> DCDP + H+ + UMP | cytosol | 2.7.1.48 | k141_46_343 | -
DGTCY: DGTP:cytidine 5'-phosphotransferase | Cytidine + DGTP -> CMP + DGDP + H+ | cytosol | 2.7.1.48 | k141_46_343 | -
DGTUP: DGTP:uridine 5'-phosphotransferase | DGTP + Uridine -> DGDP + H+ + UMP | cytosol | 2.7.1.48 | k141_46_343 | -
DHPD: Dihydropyrimidinase | 5,6-dihydrouracil + H2O -> N-Carbamoyl-beta-alanine + H+ | cytosol | 3.5.2.2 | k141_2_45 | -
DTTGY: DTTP:cytidine 5'-phosphotransferase | Cytidine + DTTP -> CMP + DTDP + H+ | cytosol | 2.7.1.48 | k141_46_343 | -
DTTUP: DTTP:uridine 5'-phosphotransferase | DTTP + Uridine -> DTDP + H+ + UMP | cytosol | 2.7.1.48 | k141_46_343 | -
DUTCP: DUTP:cytidine 5'-phosphotransferase | Cytidine + DUTP <-> CMP + DUDP + H+ | cytosol | 2.7.1.48 | k141_46_343 | -
DUTUP: DUTP:uridine 5'-phosphotransferase | DUTP + Uridine -> DUDP + H+ + UMP | cytosol | 2.7.1.48 | k141_46_343 | -
UTCY: UTP:cytidine 5'-phosphotransferase | Cytidine + UTP -> CMP + H+ + UDP | cytosol | 2.7.1.48 | k141_46_343 | -
UTUP: UTP:uridine 5'-phosphotransferase | Uridine + UTP -> H+ + UDP + UMP | cytosol | 2.7.1.48 | k141_46_343 | -
ITCY: ITP:cytidine 5'-phosphotransferase | Cytidine + ITP -> CMP + H+ + IDP | cytosol | 2.7.1.48 | k141_46_343 or k141_47_32 | -
PYK5: Pyruvate kinase(5) | H+ + IDP + Phosphoenolpyruvate -> ITP + Pyruvate | cytosol | 2.7.1.40 | k141_13_57 | -
URIK3: Uridine kinase (ITP:Uridine) | ITP + Uridine -> H+ + IDP + UMP | cytosol | 2.7.1.48 | k141_46_343 or k141_47_32 | -

Genes: k141_46_343, k141_58_117, k141_2_45, k141_47_32, k141_13_57